L_gasseri (behzadk/ParaGEM): Threonine and Lysine Metabolism
Organism: an organism or community that the file does not name
9 reactions and 8 genes.
The model file names no subsystems; reactions are grouped by the subsystem or pathway that their identifiers have in BiGG, VMH, KEGG or MetaCyc, so a group may be only a fragment of its pathway.

1. Aspartate kinase, EC 2.7.2.4
   L-Aspartate + ATP ⇌ 4-Phospho-L-aspartate + ADP  (cytosol)
   Genes: ABJ60451_1

2. Aspartate-semialdehyde dehydrogenase, EC 1.2.1.11
   L-Aspartate 4-semialdehyde + Nicotinamide adenine dinucleotide phosphate + Phosphate ⇌ 4-Phospho-L-aspartate + H+ + Nicotinamide adenine dinucleotide phosphate - reduced  (cytosol)
   Genes: ABJ60450_1

3. L-allo-threonine dehydrogenase, EC 1.1.1.381
   L-Allo-threonine + Nicotinamide adenine dinucleotide phosphate ⇌ L-2-Amino-3-oxobutanoate + H+ + Nicotinamide adenine dinucleotide phosphate - reduced  (cytosol)
   Genes: ABJ60264_1

4. Homoserine dehydrogenase (NADPH), EC 1.1.1.3
   L-Homoserine + Nicotinamide adenine dinucleotide phosphate ⇌ L-Aspartate 4-semialdehyde + H+ + Nicotinamide adenine dinucleotide phosphate - reduced  (cytosol)
   Genes: ABJ60448_1

5. Homoserine kinase, EC 2.7.1.39
   ATP + L-Homoserine → ADP + H+ + O-Phospho-L-homoserine  (cytosol)
   Genes: ABJ60447_1

6. Threonine synthase, EC 4.2.3.1
   H2O + O-Phospho-L-homoserine → Phosphate + L-Threonine  (cytosol)
   Genes: ABJ60449_1

7. Succinyl-diaminopimelate desuccinylase, EC 3.5.1.18
   H2O + N-Succinyl-LL-2,6-diaminoheptanedioate → LL-2,6-Diaminoheptanedioate + Succinate  (cytosol)
   Genes: ABJ59844_1 or ABJ60795_1

8. Succinyldiaminopimelate transaminase, EC 2.6.1.17
   2-Oxoglutarate + N-Succinyl-LL-2,6-diaminoheptanedioate ⇌ L-Glutamate + N-Succinyl-2-L-amino-6-oxoheptanedioate  (cytosol)

9. Tetrahydrodipicolinate succinylase, EC 2.3.1.117
   H2O + Succinyl-CoA + 2,3,4,5-Tetrahydrodipicolinate → Coenzyme A + N-Succinyl-2-L-amino-6-oxoheptanedioate  (cytosol)

Genes: ABJ60450_1, ABJ60451_1, ABJ60264_1, ABJ60448_1, ABJ60447_1, ABJ59844_1, ABJ60795_1, ABJ60449_1